MEintmetabat283Balanced (celawson87/reverseEcology): Xanthosine utilization (xap region)
Organism: an organism or community that the file does not name
7 reactions and 1 gene.

reaction | equation | compartment | EC | gene rule | PMID
Deoxyguanosine:orthophosphate ribosyltransferase | H+ + Phosphate + Deoxyguanosine <-> Guanine + deoxyribose-1-phosphate | cytoplasm | 2.4.2.1, 2.4.2.4 | kb|g.236091.CDS.404 | -
guanosine:orthophosphate ribosyltransferase | H+ + Phosphate + Guanosine <-> Guanine + Ribose 1-phosphate | cytoplasm | 2.4.2.1, 2.4.2.15 | kb|g.236091.CDS.404 | -
Xanthosine:orthophosphate ribosyltransferase | H+ + Phosphate + Xanthosine <-> Ribose 1-phosphate + XAN | cytoplasm | 2.4.2.1 | kb|g.236091.CDS.404 | -
Adenosine:orthophosphate ribosyltransferase | H+ + Phosphate + Adenosine <-> Ribose 1-phosphate + Adenine | cytoplasm | 2.4.2.1 | kb|g.236091.CDS.404 | -
Deoxyadenosine:orthophosphate ribosyltransferase | H+ + Phosphate + Deoxyadenosine <-> deoxyribose-1-phosphate + Adenine | cytoplasm | 2.4.2.1, 2.4.2.4 | kb|g.236091.CDS.404 | -
Deoxyinosine:orthophosphate ribosyltransferase | H+ + Phosphate + Deoxyinosine <-> deoxyribose-1-phosphate + HYXN | cytoplasm | 2.4.2.1, 2.4.2.4 | kb|g.236091.CDS.404 | -
inosine:orthophosphate ribosyltransferase | H+ + Phosphate + Inosine <-> Ribose 1-phosphate + HYXN | cytoplasm | 2.4.2.1, 2.4.2.15 | kb|g.236091.CDS.404 | -